GCA_025147485.1 (dienerlab/2026_strain_course): 8-amino-7-oxononanoate biosynthesis IV
Organism: an organism or community that the file does not name
59 reactions and 8 genes.

- H+ + L-Alanine + Pimeloyl-CoA => CO2 + CoA + 8-Amino-7-oxononanoate in the cytosol. 6-Carboxyhexanoyl-CoA:L-alanine C-carboxyhexanoyltransferase (decarboxylating) (EC 2.3.1.47), encoded by CP102263_1_2993 or CP102263_1_3210 or CP102263_1_3342.
- H+ + NADH + (2E)-Dodecenoyl-[acp] => NAD + Dodecanoyl-ACP in the cytosol. Dodecanoyl-[acyl-carrier protein]:malonyl-CoA C-acyltransferase(decarboxylating, oxoacyl- and enoyl-reducing) (EC 2.3.1.85, 2.3.1.86), encoded by CP102263_1_461 or CP102263_1_597 or CP102263_1_758.
- (R)-3-Hydroxybutanoyl-[acyl-carrier protein] => H2O + But-2-enoyl-[acyl-carrier protein] in the cytosol. (3R)-3-Hydroxybutanoyl-[acyl-carrier-protein] hydro-lyase (EC 4.2.1.59), encoded by CP102263_1_1678.
- H+ + NADH + But-2-enoyl-[acyl-carrier protein] => NAD + Butyryl-ACP in the cytosol. Butyryl-[acyl-carrier protein]:malonyl-CoA C-acyltransferase(decarboxylating, oxoacyl- and enoyl-reducing) (EC 2.3.1.85, 2.3.1.86), encoded by CP102263_1_461 or CP102263_1_597 or CP102263_1_758.
- (R)-3-Hydroxyacyl-[acyl-carrier protein] <=> H2O + But-2-enoyl-[acyl-carrier protein] in the cytosol. 3-hydroxyacyl-[acyl-carrier-protein] dehydratase (n-C4:0) (EC 4.2.1.59), encoded by CP102263_1_1678.
- D-3-Hydroxyhexanoyl-[acp] <=> H2O + (2E)-Hexenoyl-[acp] in the cytosol. (3R)-3-Hydroxybutanoyl-[acyl-carrier-protein] hydro-lyase (EC 2.3.1.85, 2.3.1.86), encoded by CP102263_1_1678 or CP102263_1_461 or CP102263_1_597 or CP102263_1_758.
- H+ + NADH + (2E)-Hexenoyl-[acp] => NAD + Hexanoyl-ACP in the cytosol. Hexanoyl-[acyl-carrier protein]:malonyl-CoA C-acyltransferase(decarboxylating, oxoacyl- and enoyl-reducing) (EC 2.3.1.85, 2.3.1.86), encoded by CP102263_1_461 or CP102263_1_597 or CP102263_1_758.
- R-3-hydroxypalmitoyl-acyl-carrierprotein- <=> H2O + (2E)-Hexadecenoyl-[acp] in the cytosol. (3R)-3-Hydroxypalmitoyl-[acyl-carrier-protein] hydro-lyase (EC 2.3.1.85, 2.3.1.86), encoded by CP102263_1_1678 or CP102263_1_461 or CP102263_1_597 or CP102263_1_758.
- H+ + NADH + (2E)-Hexadecenoyl-[acp] => NAD + hexadecanoyl-acp in the cytosol. Hexadecanoyl-[acyl-carrier protein]:malonyl-CoA C-acyltransferase(decarboxylating, oxoacyl- and enoyl-reducing) (EC 2.3.1.85, 2.3.1.86), encoded by CP102263_1_461 or CP102263_1_597 or CP102263_1_758.
- H+ + NADH + (2E)-Hexadecenoyl-[acp] => NAD + Palmitoyl-ACP in the cytosol. trans hexadecenoyl-[acp] reductase (EC 1.3.1.9), no gene assigned.
- (R)-3-Hydroxyoctanoyl-[acyl-carrier protein] => H2O + (2E)-Octenoyl-[acp] in the cytosol. (3R)-3-Hydroxybutanoyl-[acyl-carrier-protein] hydro-lyase (EC 2.3.1.85, 2.3.1.86), encoded by CP102263_1_1678 or CP102263_1_461 or CP102263_1_597 or CP102263_1_758.
- H+ + NADH + (2E)-Octenoyl-[acp] => NAD + Octanoyl-ACP in the cytosol. Octanoyl-[acyl-carrier protein]:malonyl-CoA C-acyltransferase(decarboxylating, oxoacyl- and enoyl-reducing) (EC 2.3.1.85, 2.3.1.86), encoded by CP102263_1_461 or CP102263_1_597 or CP102263_1_758.
- HMA <=> H2O + (2E)-Tetradecenoyl-[acp] in the cytosol. (3R)-3-Hydroxypalmitoyl-[acyl-carrier-protein] hydro-lyase (EC 2.3.1.85, 2.3.1.86), encoded by CP102263_1_1678 or CP102263_1_461 or CP102263_1_597 or CP102263_1_758.
- H+ + NADH + (2E)-Tetradecenoyl-[acp] => NAD + Myristoyl-ACP in the cytosol. Tetradecanoyl-[acyl-carrier protein]:malonyl-CoA C-acyltransferase(decarboxylating, oxoacyl- and enoyl-reducing) (EC 2.3.1.85, 2.3.1.86), encoded by CP102263_1_461 or CP102263_1_597 or CP102263_1_758.
- NADP + R-3-hydroxypalmitoyl-acyl-carrierprotein- <=> H+ + NADPH + 3-oxohexadecanoyl-acp in the cytosol. (3R)-3-Hydroxypalmitoyl-[acyl-carrier-protein]:NADP+ oxidoreductase (EC 2.3.1.85, 2.3.1.86), encoded by CP102263_1_1334 or CP102263_1_461 or CP102263_1_597 or CP102263_1_758.
- NADP + D-3-Hydroxyhexanoyl-[acp] <=> H+ + NADPH + 3-Oxohexanoyl-[acp] in the cytosol. (3R)-3-Hydroxyhexanoyl-[acyl-carrier-protein]:NADP+ oxidoreductase (EC 2.3.1.85, 2.3.1.86), encoded by CP102263_1_1334 or CP102263_1_461 or CP102263_1_597 or CP102263_1_758.
- H+ + NADPH + 3-oxodecanoyl-acp => NADP + (R)-3-Hydroxydecanoyl-[acyl-carrier protein] in the cytosol. (3R)-3-Hydroxydecanoyl-[acyl-carrier-protein]:NADP+ oxidoreductase (EC 2.3.1.85, 2.3.1.86), encoded by CP102263_1_1334 or CP102263_1_461 or CP102263_1_597 or CP102263_1_758.
- (R)-3-Hydroxydecanoyl-[acyl-carrier protein] <=> H2O + (2E)-Decenoyl-[acp] in the cytosol. (3R)-3-Hydroxybutanoyl-[acyl-carrier-protein] hydro-lyase (EC 2.3.1.85, 2.3.1.86), encoded by CP102263_1_1678 or CP102263_1_461 or CP102263_1_597 or CP102263_1_758.
- H+ + NADH + (2E)-Decenoyl-[acp] => NAD + Decanoyl-ACP in the cytosol. Decanoyl-[acyl-carrier protein]:malonyl-CoA C-acyltransferase(decarboxylating, oxoacyl- and enoyl-reducing) (EC 2.3.1.85, 2.3.1.86), encoded by CP102263_1_461 or CP102263_1_597 or CP102263_1_758.
- NADP + (R)-3-Hydroxybutanoyl-[acyl-carrier protein] <=> H+ + NADPH + Acetoacetyl-ACP in the cytosol. (3R)-3-Hydroxybutanoyl-[acyl-carrier protein]:NADP+ oxidoreductase (EC 2.3.1.85, 2.3.1.86), encoded by CP102263_1_1334 or CP102263_1_461 or CP102263_1_597 or CP102263_1_758.
- NADP + D-3-Hydroxydodecanoyl-[acp] <=> H+ + NADPH + 3-oxododecanoyl-acp in the cytosol. (3R)-3-Hydroxydodecanoyl-[acyl-carrier-protein]:NADP+ oxidoreductase (EC 2.3.1.85, 2.3.1.86), encoded by CP102263_1_1334 or CP102263_1_461 or CP102263_1_597 or CP102263_1_758.
- NADP + (R)-3-Hydroxyoctanoyl-[acyl-carrier protein] <=> H+ + NADPH + 3-oxooctanoyl-acp in the cytosol. (3R)-3-Hydroxyoctanoyl-[acyl-carrier-protein]:NADP+ oxidoreductase (EC 2.3.1.85, 2.3.1.86), encoded by CP102263_1_1334 or CP102263_1_461 or CP102263_1_597 or CP102263_1_758.
- NADP + HMA <=> H+ + NADPH + 3-oxotetradecanoyl-acp in the cytosol. (3R)-3-Hydroxytetradecanoyl-[acyl-carrier-protein]:NADP+ oxidoreductase (EC 2.3.1.85, 2.3.1.86), encoded by CP102263_1_1334 or CP102263_1_461 or CP102263_1_597 or CP102263_1_758.
- H+ + NADPH + 4-methyl-3-oxo-hexanoyl-ACP <=> NADP + 4-methyl-3-hydroxy-hexanoyl-ACP in the cytosol. 4-methyl-3-oxo-hexanoyl-ACP:NADP+ oxidoreductase (EC 1.1.1.100), encoded by CP102263_1_1334.
- H+ + NADPH + 6-methyl-3-oxo-octanoyl-ACP <=> NADP + 6-methyl-3-hydroxy-octanoyl-ACP in the cytosol. 6-methyl-3-oxo-octanoyl-ACP:NADP+ oxidoreductase (EC 1.1.1.100), encoded by CP102263_1_1334.
- H+ + NADPH + 8-methyl-3-oxo-decanoyl-ACP <=> NADP + 8-methyl-3-hydroxy-decanoyl-ACP in the cytosol. 8-methyl-3-oxo-decanoyl-ACP:NADP+ oxidoreductase (EC 1.1.1.100), encoded by CP102263_1_1334.
- H+ + NADPH + 10-methyl-3-oxo-dodecanoyl-ACP <=> NADP + 10-methyl-3-hydroxy-dodecanoyl-ACP in the cytosol. 10-methyl-3-oxo-dodecanoyl-ACP:NADP+ oxidoreductase (EC 1.1.1.100), encoded by CP102263_1_1334.
- H+ + NADPH + 12-methyl-3-oxo-tetra-decanoyl-ACP <=> NADP + 12-methyl-3-hydroxy-tetra-decanoyl-ACP in the cytosol. 12-methyl-3-oxo-tetra-decanoyl-ACP:NADP+ oxidoreductase (EC 1.1.1.100), encoded by CP102263_1_1334.
- H+ + NADPH + 14-methyl-3-oxo-hexa-decanoyl-ACP <=> NADP + 14-methyl-3-hydroxy-hexa-decanoyl-ACP in the cytosol. 14-methyl-3-oxo-hexa-decanoyl-ACP:NADP+ oxidoreductase (EC 1.1.1.100), encoded by CP102263_1_1334.
- H+ + NADPH + 5-methyl-3-oxo-hexanoyl-ACP <=> NADP + 5-methyl-3-hydroxy-hexanoyl-ACP in the cytosol. 5-methyl-3-oxo-hexanoyl-ACP:NADP+ oxidoreductase (EC 1.1.1.100), encoded by CP102263_1_1334.
- H+ + NADPH + 7-methyl-3-oxo-octanoyl-ACP <=> NADP + 7-methyl-3-hydroxy-octanoyl-ACP in the cytosol. 7-methyl-3-oxo-octanoyl-ACP:NADP+ oxidoreductase (EC 1.1.1.100), encoded by CP102263_1_1334.
- H+ + NADPH + 9-methyl-3-oxo-decanoyl-ACP <=> NADP + 9-methyl-3-hydroxy-decanoyl-ACP in the cytosol. 9-methyl-3-oxo-decanoyl-ACP:NADP+ oxidoreductase (EC 1.1.1.100), encoded by CP102263_1_1334.
- H+ + NADPH + 11-methyl-3-oxo-dodecanoyl-ACP <=> NADP + 11-methyl-3-hydroxy-dodecanoyl-ACP in the cytosol. 11-methyl-3-oxo-dodecanoyl-ACP:NADP+ oxidoreductase (EC 1.1.1.100), encoded by CP102263_1_1334.
- H+ + NADPH + 13-methyl-3-oxo-tetra-decanoyl-ACP <=> NADP + 13-methyl-3-hydroxy-tetra-decanoyl-ACP in the cytosol. 13-methyl-3-oxo-tetra-decanoyl-ACP:NADP+ oxidoreductase (EC 1.1.1.100), encoded by CP102263_1_1334.
- H+ + NADPH + 15-methyl-3-oxo-hexa-decanoyl-ACP <=> NADP + 15-methyl-3-hydroxy-hexa-decanoyl-ACP in the cytosol. 15-methyl-3-oxo-hexa-decanoyl-ACP:NADP+ oxidoreductase (EC 1.1.1.100), encoded by CP102263_1_1334.
- H+ + NADPH + 4-methyl-3-oxo-pentanoyl-ACP <=> NADP + 4-methyl-3-hydroxy-pentanoyl-ACP in the cytosol. 4-methyl-3-oxo-pentanoyl-ACP:NADP+ oxidoreductase (EC 1.1.1.100), encoded by CP102263_1_1334.
- H+ + NADPH + 6-methyl-3-oxo-heptanoyl-ACP <=> NADP + 6-methyl-3-hydroxy-heptanoyl-ACP in the cytosol. 6-methyl-3-oxo-heptanoyl-ACP:NADP+ oxidoreductase (EC 1.1.1.100), encoded by CP102263_1_1334.
- H+ + NADPH + 8-methyl-3-oxo-nonanoyl-ACP <=> NADP + 8-methyl-3-hydroxy-nonanoyl-ACP in the cytosol. 8-methyl-3-oxo-nonanoyl-ACP:NADP+ oxidoreductase (EC 1.1.1.100), encoded by CP102263_1_1334.
- H+ + NADPH + 10-methyl-3-oxo-undecanoyl-ACP <=> NADP + 10-methyl-3-hydroxy-undecanoyl-ACP in the cytosol. 10-methyl-3-oxo-undecanoyl-ACP:NADP+ oxidoreductase (EC 1.1.1.100), encoded by CP102263_1_1334.
- H+ + NADPH + 12-methyl-3-oxo-tridecanoyl-ACP <=> NADP + 12-methyl-3-hydroxy-tridecanoyl-ACP in the cytosol. 12-methyl-3-oxo-tridecanoyl-ACP:NADP+ oxidoreductase (EC 1.1.1.100), encoded by CP102263_1_1334.
- H+ + NADPH + 14-methyl-3-oxo-pentadecanoyl-ACP <=> NADP + 14-methyl-3-hydroxy-pentadecanoyl-ACP in the cytosol. 14-methyl-3-oxo-pentadecanoyl-ACP:NADP+ oxidoreductase (EC 1.1.1.100), encoded by CP102263_1_1334.
- H+ + NADPH + 3-Oxooctodecanoyl-ACP <=> NADP + 3-Hydroxyoctodecanoyl-ACP in the cytosol. 3-Hydroxyoctodecanoyl-ACP:NADP+ oxidoreductase (EC 1.1.1.100), encoded by CP102263_1_1334.
- H+ + NADH + trans-2,3-Dehydroacyl-[acyl-carrier protein] => NAD + Acyl-[acyl-carrier protein] in the cytosol. acyl-[acyl-carrier-protein]:NAD+ oxidoreductase (EC 1.3.1.9), no gene assigned.
- R-3-hydroxypalmitoyl-acyl-carrierprotein- <=> H2O + 2-Hexadecenoyl-[acyl-carrier protein] in the cytosol. (3R)-3-Hydroxypalmitoyl-[acyl-carrier protein] hydro-lyase (EC 4.2.1.59), encoded by CP102263_1_1678.
- H+ + NADH + (2E)-Octadecenoyl-[acp] => NAD + Stearoyl-[acyl-carrier protein] in the cytosol. rxn07579 (EC 1.3.1.9), no gene assigned.
- H+ + NADPH + 3-oxo-cis-dodec-5-enoyl-[acyl-carrier protein] <=> NADP + (R)-3-hydroxy-cis-dodec-5-enoyl-[acyl-carrier protein] in the cytosol. 3-oxoacyl-[acyl-carrier-protein] reductase (n-C12:1) (EC 1.1.1.100), encoded by CP102263_1_1334.
- (R)-3-hydroxy-cis-dodec-5-enoyl-[acyl-carrier protein] => H2O + trans-3-cis-5-dodecenoyl-[acyl-carrier protein] in the cytosol. 3-hydroxyacyl-[acyl-carrier-protein] dehydratase (n-C12:1) (EC 4.2.1.59), encoded by CP102263_1_1678.
- H+ + NADH + trans-3-cis-5-dodecenoyl-[acyl-carrier protein] <=> NAD + cis-dodec-5-enoyl-[acyl-carrier protein] in the cytosol. enoyl-[acyl-carrier-protein] reductase (NADH) (n-C12:1) (EC 1.3.1.9), no gene assigned.
- H+ + NADPH + 3-oxo-cis-myristol-7-eoyl-[acyl-carrier protein] <=> NADP + (R)-3-hydroxy-cis-myristol-7-eoyl-[acyl-carrier protein] in the cytosol. 3-oxoacyl-[acyl-carrier-protein] reductase (n-C14:1) (EC 1.1.1.100), encoded by CP102263_1_1334.
- (R)-3-hydroxy-cis-myristol-7-eoyl-[acyl-carrier protein] => H2O + trans-3-cis-7-myristoleoyl-[acyl-carrier protein] in the cytosol. 3-hydroxyacyl-[acyl-carrier-protein] dehydratase (n-C14:1) (EC 4.2.1.59), encoded by CP102263_1_1678.
- H+ + NADH + trans-3-cis-7-myristoleoyl-[acyl-carrier protein] <=> NAD + Tetradecenoyl-ACP in the cytosol. enoyl-[acyl-carrier-protein] reductase (NADH) (n-C14:1) (EC 1.3.1.9), no gene assigned.
- H+ + NADPH + 3-oxo-cis-palm-9-eoyl-[acyl-carrier protein] <=> NADP + (R)-3-hydroxy-cis-palm-9-eoyl-[acyl-carrier protein] in the cytosol. 3-oxoacyl-[acyl-carrier-protein] reductase (n-C16:1) (EC 1.1.1.100), encoded by CP102263_1_1334.
- (R)-3-hydroxy-cis-palm-9-eoyl-[acyl-carrier protein] => H2O + trans-3-cis-9-palmitoleoyl-[acyl-carrier protein] in the cytosol. 3-hydroxyacyl-[acyl-carrier-protein] dehydratase (n-C16:1) (EC 4.2.1.59), encoded by CP102263_1_1678.
- H+ + NADH + trans-3-cis-9-palmitoleoyl-[acyl-carrier protein] <=> NAD + Hexadecenoyl-ACP in the cytosol. enoyl-[acyl-carrier-protein] reductase (NADH) (n-C16:1) (EC 1.3.1.9), no gene assigned.
- H+ + NADPH + 3-Oxooctadecanoyl-[acyl-carrier protein] <=> NADP + R-3-Hydroxyoctadecanoyl-acyl-carrierprotein- in the cytosol. 3-oxoacyl-[acyl-carrier-protein] reductase (n-C18:0) (EC 1.1.1.100), encoded by CP102263_1_1334.
- R-3-Hydroxyoctadecanoyl-acyl-carrierprotein- => H2O + trans-octadec-2-enoyl-[acyl-carrier protein] in the cytosol. 3-hydroxyacyl-[acyl-carrier-protein] dehydratase (n-C18:0) (EC 4.2.1.59), encoded by CP102263_1_1678.
- H+ + NADPH + 3-oxo-cis-vacc-11-enoyl-[acyl-carrier protein] <=> NADP + (R)-3-hydroxy-cis-vacc-11-enoyl-[acyl-carrier protein] in the cytosol. 3-oxoacyl-[acyl-carrier-protein] reductase (n-C18:1) (EC 1.1.1.100), encoded by CP102263_1_1334.
- (R)-3-hydroxy-cis-vacc-11-enoyl-[acyl-carrier protein] => H2O + trans-3-cis-11-vacceoyl-[acyl-carrier protein] in the cytosol. 3-hydroxyacyl-[acyl-carrier-protein] dehydratase (n-C18:1) (EC 4.2.1.59), encoded by CP102263_1_1678.
- H+ + NADH + trans-3-cis-11-vacceoyl-[acyl-carrier protein] <=> NAD + Octadecenoyl-ACP in the cytosol. enoyl-[acyl-carrier-protein] reductase (NADH) (n-C18:1) (EC 1.3.1.9), no gene assigned.

Genes: CP102263_1_2993, CP102263_1_3210, CP102263_1_3342, CP102263_1_461, CP102263_1_597, CP102263_1_758, CP102263_1_1678, CP102263_1_1334